lane122s000537_shovill (franciscozorrilla/soil_auxo): Fatty Acid Metabolism
Organism: an organism or community that the file does not name
6 reactions.
The model file names no subsystems; reactions are grouped by the subsystem or pathway that their identifiers have in BiGG, VMH, KEGG or MetaCyc, so a group may be only a fragment of its pathway.

reaction | equation | compartment | EC | gene rule | PMID
FAO1: Fatty acid oxidation (tetradecanoate) | ATP + 7 CoA + 6 FAD + 6 H2O + 6 NAD+ + Tetradecanoate (n-C14:0) → 7 Acetyl-CoA + AMP + 6 FADH2 + 6 H+ + 6 NADH + Diphosphate | cytosol | - | - | -
FAO11 | ATP + 8 CoA + 6 FAD + 7 H2O + Hexadecenoate (n-C16:1) + 7 NAD+ → 8 Acetyl-CoA + AMP + 6 FADH2 + 7 H+ + 7 NADH + Diphosphate | cytosol | - | - | -
PLIPA1E160 | H2O + Phosphatidylethanolamine (dihexadecanoyl, n-C16:0) → 2-Acyl-sn-glycero-3-phosphoethanolamine (n-C16:0) + H+ + Hexadecanoate (n-C16:0) | cytosol | 3.1.1.32 | - | -
FAO2: Fatty acid oxidation (n-C16:0) | ATP + 8 CoA + 7 FAD + 7 H2O + Hexadecanoate (n-C16:0) + 7 NAD+ → 8 Acetyl-CoA + AMP + 7 FADH2 + 7 H+ + 7 NADH + Diphosphate | cytosol | - | - | -
PLIPA1E180 | H2O + Phosphatidylethanolamine (dioctadecanoyl, n-C18:0) → 2-Acyl-sn-glycero-3-phosphoethanolamine (n-C18:0) + H+ + Octadecanoate (n-C18:0) | cytosol | 3.1.1.32 | - | -
FAO3: Fatty acid oxidation (octadecanoate) | ATP + 9 CoA + 8 FAD + 8 H2O + 8 NAD+ + Octadecanoate (n-C18:0) → 9 Acetyl-CoA + AMP + 8 FADH2 + 8 H+ + 8 NADH + Diphosphate | cytosol | - | - | -